A KEGG organism pathway
Organism: Francisella tularensis subsp. holarctica 425 (Prokaryotes > Bacteria > other Gammaproteobacteria > Francisella)
Derived from the reference map by orthology, which does not show that the pathway is active here.

Reactions
* Phenylpyruvate <=> L-Phenylalanine. L-Phenylalanine + 2-Oxoglutarate <=> Phenylpyruvate + L-Glutamate (R00694, EC 2.6.1.1). Catalysed by aspartate aminotransferase: CH68_411, CH68_851.
* L-Phenylalanine => 2-Phenylacetamide. L-Phenylalanine + Oxygen <=> 2-Phenylacetamide + CO2 (R00698, EC 1.11.1.21). Catalysed by catalase-peroxidase: katG (CH68_1630).

Compounds on the reference map, across all species
Pyruvate; Acetyl-CoA; Succinate; L-Phenylalanine; L-Tyrosine; Acetaldehyde; Succinyl-CoA; Fumarate; Phenylpyruvate; trans-Cinnamate; Benzoyl-CoA; Phenylacetyl-CoA; 2-Hydroxy-2,4-pentadienoate; Phenylacetaldehyde; 4-Hydroxyphenylacetate; 3-(2-Hydroxyphenyl)propanoate; trans-2-Hydroxycinnamate; alpha-Oxo-benzeneacetic acid; 3-Oxoadipyl-CoA; D-Phenylalanine; 2-Phenylacetamide; 2-Hydroxy-3-phenylpropenoate; N-Acetyl-L-phenylalanine; 4-Hydroxy-2-oxopentanoate; 3-(2,3-Dihydroxyphenyl)propanoate; Phenylacetylglutamine; 2-Hydroxy-6-oxonona-2,4-diene-1,9-dioate; Phenethylamine; 3-Hydroxyphenylacetate; Phenylacetylglycine; Phenyllactate; Phenylpropanoate; 2-Hydroxyphenylacetate; Phenylethyl alcohol; 2,6-Dihydroxyphenylacetate; Phenylacetic acid; 3-(3-Hydroxyphenyl)propanoic acid; cis-3-(Carboxy-ethyl)-3,5-cyclo-hexadiene-1,2-diol; trans-3-Hydroxycinnamate; cis-3-(3-Carboxyethenyl)-3,5-cyclohexadiene-1,2-diol; trans-2,3-Dihydroxycinnamate; 2-Hydroxy-6-ketononatrienedioate; 5-Carboxy-2-pentenoyl-CoA; (3S)-3-Hydroxyadipyl-CoA; Phenylglyoxylyl-CoA; 3-Oxo-5,6-dehydrosuberyl-CoA; 3-Oxo-5,6-dehydrosuberyl-CoA semialdehyde; 2-Oxepin-2(3H)-ylideneacetyl-CoA; 2-(1,2-Epoxy-1,2-dihydrophenyl)acetyl-CoA; Polyporic acid

The pathway described above: Phenylalanine metabolism - Francisella tularensis subsp. holarctica 425
KEGG pathway ftz00360
Class: Metabolism > Amino acid metabolism

Related pathways
* Glycolysis / Gluconeogenesis; Citrate cycle (TCA cycle); Tyrosine metabolism; Benzoate degradation; Phenylalanine, tyrosine and tryptophan biosynthesis
